Phosphatidylethanolamine Biosynthesis PE(22:5(7Z,10Z,13Z,16Z,19Z)/20:5(5Z,8Z,11Z,14Z,17Z)) (PW168815)

Organism: Rattus norvegicus
Category: Metabolic
Propagated by homology from PW016671

Summary
Phosphatidylethanolamines (PE) are a class of phospholipids that incorporate a phosphoric acid headgroup into a diacylglycerol backbone. They are the second most abundant phospholipid in eukaryotic cell membranes, and contrary to phosphatidylcholine, it is concentrated with phosphatidylserine in the cell membrane's inner leaflet. In Homo sapiens, there exist two phosphatidylethanolamine biosynthesis pathways. In the visualization, all enzymes that are dark green in colour are membrane-localized. The first pathway synthesizes phosphatidylethanolamine from ethanolamine via the Kennedy pathway. First, the cytosol-localized enzyme choline/ethanolamine kinase catalyzes the conversion of choline into phosphocholine. Second, choline-phosphate cytidylyltransferase, localized to the endoplasmic reticulum membrane, catalyzes the conversion of phosphocholine to CDP-choline. Last, choline/ethanolaminephosphotransferase catalyzes phosphatidylcholine biosynthesis from CDP-choline. It requires either magnesium or manganese ions as cofactors. Phosphatidylethanolamine is also synthesized from phosphatidylserine at the mitochondrial inner membrane by phosphatidylserine decarboxylase. Phosphatidylserine, itself, is synthesized using a base-exchange reaction with phosphatidylcholine. This reaction is catalyzed by phosphatidylserine synthase which is located in the endoplasmic reticulum membrane.

Reactions among these elements
1. Ethanolamine + Adenosine triphosphate => O-Phosphoethanolamine + Adenosine diphosphate + Hydrogen Ion; enzyme: Choline/ethanolamine kinase (Chka)
2. CDP-ethanolamine + DG(22:5(7Z,10Z,13Z,16Z,19Z)/20:5(5Z,8Z,11Z,14Z,17Z)/0:0) => Cytidine monophosphate + PE(22:5(7Z,10Z,13Z,16Z,19Z)/20:5(5Z,8Z,11Z,14Z,17Z)); enzyme: Choline/ethanolaminephosphotransferase
3. PC(22:5(7Z,10Z,13Z,16Z,19Z)/20:5(5Z,8Z,11Z,14Z,17Z)) + L-Serine => Choline + PS(22:5(7Z,10Z,13Z,16Z,19Z)/20:5(5Z,8Z,11Z,14Z,17Z)); enzyme: Phosphatidylserine synthase
4. PS(22:5(7Z,10Z,13Z,16Z,19Z)/20:5(5Z,8Z,11Z,14Z,17Z)) => PE(22:5(7Z,10Z,13Z,16Z,19Z)/20:5(5Z,8Z,11Z,14Z,17Z)) + Carbon dioxide; enzyme: Phosphatidylserine decarboxylase

Proteins
Choline/ethanolamine kinase; Choline-phosphate cytidylyltransferase B; PhosphatidylSerine SYnthase; Choline/EthanolaminePhosphoTransferase

Genes in the diagram
Etnk2, Pcyt1b, Ptdss1, Pisd, Selenoi

Metabolites
Adenosine diphosphate; Adenosine triphosphate; Carbon dioxide; CDP-ethanolamine; Choline; Cytidine monophosphate; Cytidine triphosphate; DG(22:5(7Z,10Z,13Z,16Z,19Z)/20:5(5Z,8Z,11Z,14Z,17Z)/0:0); Ethanolamine; Hydrogen Ion; L-Serine; O-Phosphoethanolamine; PC(22:5(7Z,10Z,13Z,16Z,19Z)/20:5(5Z,8Z,11Z,14Z,17Z)); PE(22:5(7Z,10Z,13Z,16Z,19Z)/20:5(5Z,8Z,11Z,14Z,17Z)); Phosphatidylcholine; PS(22:5(7Z,10Z,13Z,16Z,19Z)/20:5(5Z,8Z,11Z,14Z,17Z)); Pyrophosphate